S61_minglc_871_04-11-2021 (andreas-wagner-uzh/community-assembly-2022): Folate biosynthesis
Organism: an organism or community that the file does not name
4 reactions.
The model file names no subsystems; reactions are grouped by the subsystem or pathway that their identifiers have in BiGG, VMH, KEGG or MetaCyc, so a group may be only a fragment of its pathway.

1. 2-Amino-4-hydroxy-6-(erythro-1,2,3-trihydroxypropyl)
   3 H2O + ahdt => 3 Phosphate + dhnpt  (cytosol)

2. 2-Amino-4-hydroxy-6-(D-erythro-1,2,3-trihydroxypropyl)-7,8-
   dhnpt => gcald + 6-hydroxymethyl dihydropterin  (cytosol)

3. 2-Amino-4-hydroxy-6-hydroxymethyl-7,8-dihydropteridine:4-
   4abz + 6-hydroxymethyl dihydropterin => H2O + dhpt  (cytosol)

4. GTP 7,8-8,9-dihydrolase
   H2O + GTP => Formamidopyrimidine nucleoside triphosphate  (cytosol)